Fructose and mannose metabolism in Homo sapiens
Subsystem of blankName (saracardoso/Metabolic_Models), a genome-scale metabolic model of Homo sapiens. It holds 17 reactions and 27 genes.

reaction | equation | compartment | EC | gene rule | PMID
MAR00454 | ATP + glyceraldehyde → ADP + GAP + H+ | cytosol | 2.7.1.28 | - | 12125098 Closed in the default model.
MAR04315 | D-glucitol + NAD+ → fructose + H+ + NADH | cytosol | 1.1.1.14 | SORD | - Closed in the default model.
MAR04319 | ATP + fructose → ADP + fructose-6-phosphate + H+ | cytosol | 2.7.1.1 | HKDC1 or HK1 or HK2 or HK3 | 16906315, 7061426, 7150652, 8717435
MAR04297 | ATP + fructose-6-phosphate → ADP + fructose-2,6-bisphosphate + H+ | cytosol | 2.7.1.105 | PFKFB4 or PFKFB2 or PFKFB1 or PFKFB3 | 7506254, 7688733 Closed in the default model.
MAR04706 | fructose-2,6-bisphosphate + H2O → fructose-6-phosphate + Pi | cytosol | 3.1.3.46, 3.1.3.11 | TIGAR or DLX4 or PFKFB4 or PFKFB2 or PFKFB1 or PFKFB3 | 11245921, 12379646, 15170386, 15581487, 16316985, 2837207 Closed in the default model.
MAR04383 | fructose-6-phosphate ⇌ mannose-6-phosphate | cytosol | 5.3.1.8 | MPI | 10571009, 12231825, 15033941, 2085314, 7702210, 8381960
MAR04385 | mannose-6-phosphate → mannose-1-phosphate | cytosol | 5.4.2.8 | POLR3H or PMM1 or PMM2 | 10593562, 12889654, 15361947
MAR04386 | GDP + H+ + mannose-1-phosphate → GDP-mannose + Pi | cytosol | 2.7.7.22, 2.7.7.13 | GMPPA or RNF123 or GMPPB or AMIGO3 | 13876695
MAR04399 | GDP-mannose → GDP-4-dehydro-6-deoxy-D-mannose + H2O | cytosol | 4.2.1.47 | GMDS | 9893952
MAR04400 | GDP-4-dehydro-6-deoxy-D-mannose + H+ + NADH → GDP-L-fucose + NAD+ | cytosol | 1.1.1.271 | GFUS | 10410995, 2428310, 9603974
MAR04401 | GDP-L-fucose + PPi ⇌ GTP + H+ + L-fucose-1-phosphate | cytosol | 2.7.7.30 | TNNI3K or FPGT or FPGT-TNNI3K | 5646162, 6251080
MAR04402 | 6-deoxy-L-galactose + ATP ⇌ ADP + H+ + L-fucose-1-phosphate | cytosol | 2.7.1.52 | FCSK | 12056818, 12413479
MAR08768 | GDP-4-dehydro-6-deoxy-D-mannose + H+ + NADPH → GDP-L-fucose + NADP+ | cytosol | 1.1.1.271 | GFUS | -
MAR04387 | GTP + H+ + mannose-1-phosphate → GDP-mannose + PPi | cytosol | 2.7.7.13 | GMPPA or GMPPB or AMIGO3 | 10025667, 8549746, 9451026
MAR04316 | D-glucitol + NADP+ ⇌ glucose + H+ + NADPH | cytosol | 1.1.1.21 | AKR1B1 or AKR1B10 | -
MAR04490 | ATP + mannose → ADP + H+ + mannose-6-phosphate | cytosol | 2.7.1.1 | HKDC1 or HK1 or HK2 or HK3 | 16906315, 7061426, 7150652, 8717435
Aldehyde Reductase | D-glucitol + NAD+ → glucose + H+ + NADH | cytosol | 1.1.1.21 | - | 9537432 Closed in the default model.